Lysine biosynthesis in Gemella morbillorum
Subsystem of 29391.22 (emmamglass/ProbioticsAndWomensHealth), a genome-scale metabolic model of Gemella morbillorum. It holds 4 reactions and 5 genes.
The model file names no subsystems; reactions are grouped by the subsystem or pathway that their identifiers have in BiGG, VMH, KEGG or MetaCyc, so a group may be only a fragment of its pathway.
Gene identifiers with a prefix, such as cazo:G3A45_01270, appear to be sequence matches in KEGG and can belong to other species.

1. 2-Aminoadipic Aminotransferase (rxn17384_c), EC 2.6.1.39
   L-2-Aminoadipate + 2-Oxoglutarate <-> 2-Oxoadipate + L-Glutamate  (cytosol)
   Genes: cazo:G3A45_01270

2. DAP-decarboxylase (rxn27788_c), EC 4.1.1.20
   meso-2,6-Diaminopimelate + H+ -> CO2 + L-Lysine  (cytosol)
   Genes: barn:D1092_01045

3. UDP-N-acetylmuramoyl-L-alanyl-D-glutamyl-meso-2,6-diaminopimeloyl-D-alanyl-D-alanine synthetase (rxn13914_c), EC 6.3.2.10, 6.3.2.15
   UDP-N-acetylmuramoyl-L-alanyl-D-gamma-glutamyl-meso-2-6-diaminopimelate + ATP + Ala-Ala <-> ADP + Phosphate + H+ + UDP-N-acetylmuramoyl-L-alanyl-D-glutamyl-6-carboxy-L-lysyl-D-alanyl- D-alanine  (cytosol)
   Genes: gmo:NCTC11323_00757 or net:Neut_0907

4. N-Succinyl-LL-2,6-diaminoheptanedioate amidohydrolase (rxn01973_c), EC 3.5.1.18
   N-Succinyl-L-2,6-diaminopimelate + H2O <-> Succinate + LL-2,6-Diaminopimelate  (cytosol)
   Genes: gsa:FOC50_07220

Genes: cazo:G3A45_01270, barn:D1092_01045, gmo:NCTC11323_00757, net:Neut_0907, gsa:FOC50_07220